Path2Models BMID000000142737: Tyrosine metabolism
Organism: Corynebacterium pseudotuberculosis 1/06-A
7 reactions and 6 genes.
The model assigns no subsystems; reactions are grouped by the KEGG pathway of their KEGG reaction, so a group may be only a fragment of its pathway. Arrows are two-way because the pipeline did not curate directions.

1. Succinate-semialdehyde:NADP+ oxidoreductase (MNXR4910_i), EC 1.2.1.16, 1.2.1.79
   2 H(+) + succinate(2-) + NADPH <-> 4-oxobutanoate + H2O + NADP(+)  (intracellular)
   Genes: Cp106_0624 or Cp106_1889
   KEGG R00714

2. Succinate-semialdehyde:NAD+ oxidoreductase (MNXR4909_i), EC 1.2.1.16, 1.2.1.24
   2 H(+) + NADH(2-) + succinate(2-) <-> 4-oxobutanoate + H2O + NAD(+)  (intracellular)
   Genes: Cp106_0624 or Cp106_1889
   KEGG R00713

3. 3,4-dihydroxyphenylethyleneglycol:NAD+ oxidoreductase (MNXR111_i), EC 1.1.1.1
   3,4-dihydroxyphenylethyleneglycol + NAD(+) <-> H(+) + NADH(2-) + 3,4-dihydroxymandelaldehyde  (intracellular)
   Genes: Cp106_1846
   KEGG R04880

4. 3-fumarylpyruvate fumarylhydrolase (MNXR14732_i), EC 3.7.1.-, 3.7.1.20, 3.7.1.5
   H2O + 3-fumarylpyruvate <-> H(+) + pyruvate + fumarate(2-)  (intracellular)
   Genes: Cp106_0153
   KEGG R01085

5. L-tyrosine:pyruvate aminotransferase (MNXR18726_i), EC 2.6.1.58
   pyruvate + L-tyrosine zwitterion <-> 3-(4-hydroxyphenyl)pyruvate + L-alanine zwitterion  (intracellular)
   Genes: Cp106_1340 or Cp106_1454
   KEGG R09254

6. L-tyrosine:2-oxoglutarate aminotransferase (MNXR32524_i), EC 2.6.1.1, 2.6.1.5, 2.6.1.57, 2.6.1.9
   2-oxoglutarate + L-tyrosine zwitterion <-> 3-(4-hydroxyphenyl)pyruvate + L-glutamate  (intracellular)
   Genes: Cp106_1340 or Cp106_1454
   KEGG R00734

7. L-Tyrosine:oxygen oxidoreductase (deaminating) (MNXR14134_i), EC 1.4.3.2
   H(+) + H2O + dioxygen + L-tyrosine zwitterion <-> H(+) + NH4(+) + 3-(4-hydroxyphenyl)pyruvate + hydrogen peroxide  (intracellular)
   Genes: Cp106_1340 or Cp106_1454
   KEGG R00729